Cardiolipin Biosynthesis CL(18:1(9Z)/18:2(9Z,12Z)/18:2(9Z,12Z)/18:2(9Z,12Z)) (SMP0084867, PW085885)

Organism: Caenorhabditis elegans
Category: Metabolic

Description
Cardiolipin (CL) is an important component of the inner mitochondrial membrane where it constitutes about 20% of the total lipid composition. It is essential for the optimal function of numerous enzymes that are involved in mitochondrial energy metabolism (Wikipedia). Cardiolipin biosynthesis occurs mainly in the mitochondria, but there also exists an alternative synthesis route for CDP-diacylglycerol that takes place in the endoplasmic reticulum. This second route may supplement this pathway. All membrane-localized enzymes are coloured dark green in the image. First, dihydroxyacetone phosphate (or glycerone phosphate) from glycolysis is used by the cytosolic enzyme glycerol-3-phosphate dehydrogenase [NAD(+)] to synthesize sn-glycerol 3-phosphate. Second, the mitochondrial outer membrane enzyme glycerol-3-phosphate acyltransferase esterifies an acyl-group to the sn-1 position of sn-glycerol 3-phosphate to form 1-acyl-sn-glycerol 3-phosphate (lysophosphatidic acid or LPA). Third, the enzyme 1-acyl-sn-glycerol-3-phosphate acyltransferase converts LPA into phosphatidic acid (PA or 1,2-diacyl-sn-glycerol 3-phosphate) by esterifying an acyl-group to the sn-2 position of the glycerol backbone. PA is then transferred to the inner mitochondrial membrane to continue cardiolipin synthesis. Fourth, magnesium-dependent phosphatidate cytidylyltransferase catalyzes the conversion of PA into CDP-diacylglycerol. Fifth, CDP-diacylglycerol--glycerol-3-phosphate 3-phosphatidyltransferase synthesizes phosphatidylglycerophosphate (PGP). Sixth, phosphatidylglycerophosphatase and protein-tyrosine phosphatase dephosphorylates PGP to form phosphatidylglycerol (PG). Last, cardiolipin synthase catalyzes the synthesis of cardiolipin by transferring a phosphatidyl group from a second CDP-diacylglycerol to PG.

Proteins
Probable glycerol-3-phosphate dehydrogenase 2 (gpdh-2, P34517); Probable cardiolipin synthase (CMP-forming) (crls-1, O01916); Uncharacterized protein (F13D11.3, Q19388); CDP-diacylglycerol--glycerol-3-phosphate 3-phosphatidyltransferase (pgs-1, Q9BL79); Phosphatidate cytidylyltransferase (cdgs-1, P53439); Putative 1-acyl-sn-glycerol-3-phosphate acyltransferase acl-1 (acl-1, Q93841); Probable glycerol-3-phosphate acyltransferase, mitochondrial (acl-6, Q22949)

Metabolites
CDP-DG(18:1(9Z)/18:2(9Z,12Z)); CDP-DG(18:2(9Z,12Z)/18:2(9Z,12Z)); CL(18:1(9Z)/18:2(9Z,12Z)/18:2(9Z,12Z)/18:2(9Z,12Z)); Coenzyme A; Cytidine monophosphate; Cytidine triphosphate; Dihydroxyacetone phosphate; Glycerol 3-phosphate; Hydrogen Ion; LPA(18:1(9Z)/0:0); Linoleoyl-CoA; NAD; NADH; Oleoyl-CoA; PA(18:1(9Z)/18:2(9Z,12Z)); PG(18:1(9Z)/18:2(9Z,12Z)); PGP(18:1(9Z)/18:2(9Z,12Z)); Phosphate; Pyrophosphate; Water

Reactions and transport
1. NADH + Dihydroxyacetone phosphate + Hydrogen Ion => NAD + Glycerol 3-phosphate; catalysed by Glycerol-3-phosphate dehydrogenase [NAD(+)], cytoplasmic (gpdh-2)
2. Oleoyl-CoA + Glycerol 3-phosphate => Coenzyme A + LPA(18:1(9Z)/0:0); catalysed by Probable glycerol-3-phosphate acyltransferase, mitochondrial (acl-6)
3. Linoleoyl-CoA + LPA(18:1(9Z)/0:0) => Coenzyme A + PA(18:1(9Z)/18:2(9Z,12Z)); catalysed by Putative 1-acyl-sn-glycerol-3-phosphate acyltransferase acl-1 (acl-1)
4. Transport: PA(18:1(9Z)/18:2(9Z,12Z)) [Mitochondrial Outer Membrane] => PA(18:1(9Z)/18:2(9Z,12Z)) [Mitochondrial Inner Membrane]
5. Cytidine triphosphate + PA(18:1(9Z)/18:2(9Z,12Z)) => CDP-DG(18:1(9Z)/18:2(9Z,12Z)) + Pyrophosphate; catalysed by Phosphatidate cytidylyltransferase (cdgs-1); EC 2.7.7.41
6. CDP-DG(18:1(9Z)/18:2(9Z,12Z)) + Glycerol 3-phosphate => Cytidine monophosphate + PGP(18:1(9Z)/18:2(9Z,12Z)); catalysed by CDP-diacylglycerol--glycerol-3-phosphate 3-phosphatidyltransferase (pgs-1); EC 2.7.8.5
7. Water + PGP(18:1(9Z)/18:2(9Z,12Z)) => PG(18:1(9Z)/18:2(9Z,12Z)) + Phosphate; catalysed by Uncharacterized protein (F13D11.3)
8. PG(18:1(9Z)/18:2(9Z,12Z)) + CDP-DG(18:2(9Z,12Z)/18:2(9Z,12Z)) => Cytidine monophosphate + CL(18:1(9Z)/18:2(9Z,12Z)/18:2(9Z,12Z)/18:2(9Z,12Z)); catalysed by Probable cardiolipin synthase (CMP-forming) (crls-1)

Linked pathways
Glycolysis via Dihydroxyacetone phosphate